Cardiolipin Biosynthesis CL(i-12:0/i-20:0/i-19:0/a-17:0)[rac] (PW614968)

Organism: Bos taurus
Category: Metabolic
Propagated by homology from PW501106

Summary
Cardiolipin (CL) is an important component of the inner mitochondrial membrane where it constitutes about 20% of the total lipid composition. It is essential for the optimal function of numerous enzymes that are involved in mitochondrial energy metabolism (Wikipedia). Cardiolipin biosynthesis occurs mainly in the mitochondria, but there also exists an alternative synthesis route for CDP-diacylglycerol that takes place in the endoplasmic reticulum. This second route may supplement this pathway. All membrane-localized enzymes are coloured dark green in the image. First, dihydroxyacetone phosphate (or glycerone phosphate) from glycolysis is used by the cytosolic enzyme glycerol-3-phosphate dehydrogenase [NAD(+)] to synthesize sn-glycerol 3-phosphate. Second, the mitochondrial outer membrane enzyme glycerol-3-phosphate acyltransferase esterifies an acyl-group to the sn-1 position of sn-glycerol 3-phosphate to form 1-acyl-sn-glycerol 3-phosphate (lysophosphatidic acid or LPA). Third, the enzyme 1-acyl-sn-glycerol-3-phosphate acyltransferase converts LPA into phosphatidic acid (PA or 1,2-diacyl-sn-glycerol 3-phosphate) by esterifying an acyl-group to the sn-2 position of the glycerol backbone. PA is then transferred to the inner mitochondrial membrane to continue cardiolipin synthesis. Fourth, magnesium-dependent phosphatidate cytidylyltransferase catalyzes the conversion of PA into CDP-diacylglycerol. Fifth, CDP-diacylglycerol--glycerol-3-phosphate 3-phosphatidyltransferase synthesizes phosphatidylglycerophosphate (PGP). Sixth, phosphatidylglycerophosphatase and protein-tyrosine phosphatase dephosphorylates PGP to form phosphatidylglycerol (PG). Last, cardiolipin synthase catalyzes the synthesis of cardiolipin by transferring a phosphatidyl group from a second CDP-diacylglycerol to PG. It requires a divalent metal cation cofactor.

Proteins
Glycerol-3-phosphate dehydrogenase [NAD(+)], cytoplasmic (GPD1, Q5EA88); Glycerol-3-phosphate dehydrogenase [NAD(+)], cytoplasmic (GPD1, Q2HJE6); Phosphatidate cytidylyltransferase 2 (CDS2, A0JNC1); CDP-diacylglycerol--glycerol-3-phosphate 3-phosphatidyltransferase, mitochondrial (PGS1, Q2KJ28); Glycerol-3-phosphate acyltransferase; 1-Acyl-sn-glycerol-3-phosphate acyltransferase epsilon; Phosphatidylglycerophosphatase and protein-tyrosine phosphatase 1; Cardiolipin synthase

Genes in the diagram
GPAM, AGPAT4, PTPMT1, CRLS1

Metabolites
CDP-DG(i-12:0/i-20:0); CDP-DG(i-19:0/a-17:0); Coenzyme A; Cytidine monophosphate; Cytidine triphosphate; Dihydroxyacetone phosphate; Glycerol 3-phosphate; Hydrogen Ion; Isododecanoyl-CoA; Isoeicosanoyl-CoA; LysoPA(i-12:0/0:0); NAD; NADH; PA(i-12:0/i-20:0); PG(16:0/16:0); PGP(i-12:0/i-20:0); Phosphate; Pyrophosphate; Water

Reactions among these elements
1. Dihydroxyacetone phosphate + NADH => Glycerol 3-phosphate + NAD; enzyme: Glycerol-3-phosphate dehydrogenase [NAD(+)], cytoplasmic (GPD1)
2. Isododecanoyl-CoA + Glycerol 3-phosphate => Coenzyme A + LysoPA(i-12:0/0:0); enzyme: Glycerol-3-phosphate acyltransferase
3. LysoPA(i-12:0/0:0) + Isoeicosanoyl-CoA => PA(i-12:0/i-20:0) + Coenzyme A; enzyme: 1-Acyl-sn-glycerol-3-phosphate acyltransferase epsilon
4. Cytidine triphosphate + PA(i-12:0/i-20:0) => Pyrophosphate + CDP-DG(i-12:0/i-20:0); enzyme: Phosphatidate cytidylyltransferase 2
5. CDP-DG(i-12:0/i-20:0) + Glycerol 3-phosphate => PGP(i-12:0/i-20:0) + Cytidine monophosphate; enzyme: CDP-diacylglycerol--glycerol-3-phosphate 3-phosphatidyltransferase, mitochondrial